Cell Envelope Biosynthesis in Lysinibacillus fusiformis RB 21
Subsystem of EMBL GEMs Lysinibacillus fusiformis RB 21, a genome-scale metabolic model of Lysinibacillus fusiformis RB 21. It holds 92 reactions and 46 genes.
The model file names no subsystems; reactions are grouped by the subsystem or pathway that their identifiers have in BiGG, VMH, KEGG or MetaCyc, so a group may be only a fragment of its pathway.

1. 3-oxoacyl-[acyl-carrier-protein] reductase (n-C4:0) (3OAR40), EC 1.1.1.100
   Acetoacetyl-ACP + H+ + Nicotinamide adenine dinucleotide phosphate - reduced ⇌ (3R)-3-Hydroxyacyl-[acyl-carrier protein] + Nicotinamide adenine dinucleotide phosphate  (cytosol)
   Genes: HR49_RS03565 or ymfI or HR49_RS15140 or HR49_RS11870 or HR49_RS10890 or HR49_RS10260

2. 3-hydroxyacyl-[acyl-carrier-protein] dehydratase (n-C4:0) (3HAD40), EC 4.2.1.58
   (3R)-3-Hydroxyacyl-[acyl-carrier protein] → But-2-enoyl-[acyl-carrier protein] + H2O  (cytosol)

3. Enoyl-[acyl-carrier-protein] reductase (NADH) (n-C4:0) (EAR40x), EC 2.3.1.-
   But-2-enoyl-[acyl-carrier protein] + H+ + Nicotinamide adenine dinucleotide - reduced → Butyryl-ACP (n-C4:0ACP) + Nicotinamide adenine dinucleotide  (cytosol)
   Genes: HR49_RS19310

4. 3-oxoacyl-[acyl-carrier-protein] synthase (n-C6:0) (3OAS60), EC 2.3.1.86
   Butyryl-ACP (n-C4:0ACP) + H+ + Malonyl-[acyl-carrier protein] → 3-Oxohexanoyl-[acyl-carrier protein] + Acyl carrier protein + CO2  (cytosol)
   Genes: fabF or HR49_RS11395

5. 3-oxoacyl-[acyl-carrier-protein] reductase (n-C6:0) (3OAR60), EC 2.3.1.86
   3-Oxohexanoyl-[acyl-carrier protein] + H+ + Nicotinamide adenine dinucleotide phosphate - reduced ⇌ (R)-3-Hydroxyhexanoyl-[acyl-carrier protein] + Nicotinamide adenine dinucleotide phosphate  (cytosol)
   Genes: HR49_RS03565 or ymfI or HR49_RS15140 or HR49_RS11870 or HR49_RS10890 or HR49_RS10260

6. 3-hydroxyacyl-[acyl-carrier-protein] dehydratase (n-C6:0) (3HAD60), EC 4.2.1.59
   (R)-3-Hydroxyhexanoyl-[acyl-carrier protein] → H2O + Trans-Hex-2-enoyl-[acyl-carrier protein]  (cytosol)

7. Enoyl-[acyl-carrier-protein] reductase (NADH) (n-C6:0) (EAR60x), EC 2.3.1.-
   H+ + Nicotinamide adenine dinucleotide - reduced + Trans-Hex-2-enoyl-[acyl-carrier protein] → Hexanoyl-ACP (n-C6:0ACP) + Nicotinamide adenine dinucleotide  (cytosol)
   Genes: HR49_RS19310

8. 3-oxoacyl-[acyl-carrier-protein] synthase (n-C8:0) (3OAS80), EC 2.3.1.86
   H+ + Hexanoyl-ACP (n-C6:0ACP) + Malonyl-[acyl-carrier protein] → 3-Oxooctanoyl-[acyl-carrier protein] + Acyl carrier protein + CO2  (cytosol)
   Genes: fabF or HR49_RS11395

9. 3-oxoacyl-[acyl-carrier-protein] reductase (n-C8:0) (3OAR80), EC 2.3.1.86
   3-Oxooctanoyl-[acyl-carrier protein] + H+ + Nicotinamide adenine dinucleotide phosphate - reduced ⇌ (R)-3-Hydroxyoctanoyl-[acyl-carrier protein] + Nicotinamide adenine dinucleotide phosphate  (cytosol)
   Genes: HR49_RS03565 or ymfI or HR49_RS15140 or HR49_RS11870 or HR49_RS10890 or HR49_RS10260

10. 3-hydroxyacyl-[acyl-carrier-protein] dehydratase (n-C8:0) (3HAD80), EC 4.2.1.59
   (R)-3-Hydroxyoctanoyl-[acyl-carrier protein] → H2O + Trans-Oct-2-enoyl-[acyl-carrier protein]  (cytosol)

11. Enoyl-[acyl-carrier-protein] reductase (NADH) (n-C8:0) (EAR80x), EC 2.3.1.-
   H+ + Nicotinamide adenine dinucleotide - reduced + Trans-Oct-2-enoyl-[acyl-carrier protein] → Nicotinamide adenine dinucleotide + Octanoyl-ACP (n-C8:0ACP)  (cytosol)
   Genes: HR49_RS19310

12. 3-oxoacyl-[acyl-carrier-protein] synthase (n-C10:0) (3OAS100), EC 2.3.1.86
   H+ + Malonyl-[acyl-carrier protein] + Octanoyl-ACP (n-C8:0ACP) → 3-Oxodecanoyl-[acyl-carrier protein] + Acyl carrier protein + CO2  (cytosol)
   Genes: fabF or HR49_RS11395

13. 3-oxoacyl-[acyl-carrier-protein] reductase (n-C10:0) (3OAR100), EC 2.3.1.86
   3-Oxodecanoyl-[acyl-carrier protein] + H+ + Nicotinamide adenine dinucleotide phosphate - reduced ⇌ (R)-3-Hydroxydecanoyl-[acyl-carrier protein] + Nicotinamide adenine dinucleotide phosphate  (cytosol)
   Genes: HR49_RS03565 or ymfI or HR49_RS15140 or HR49_RS11870 or HR49_RS10890 or HR49_RS10260

14. 3-hydroxyacyl-[acyl-carrier-protein] dehydratase (n-C10:0) (3HAD100), EC 4.2.1.59
   (R)-3-Hydroxydecanoyl-[acyl-carrier protein] → H2O + Trans-Dec-2-enoyl-[acyl-carrier protein]  (cytosol)

15. Enoyl-[acyl-carrier-protein] reductase (NADH) (n-C10:0) (EAR100x), EC 2.3.1.-
   H+ + Nicotinamide adenine dinucleotide - reduced + Trans-Dec-2-enoyl-[acyl-carrier protein] → Decanoyl-ACP (n-C10:0ACP) + Nicotinamide adenine dinucleotide  (cytosol)
   Genes: HR49_RS19310

16. 3-oxoacyl-[acyl-carrier-protein] synthase (n-C12:0) (3OAS120), EC 2.3.1.86
   Decanoyl-ACP (n-C10:0ACP) + H+ + Malonyl-[acyl-carrier protein] → 3-Oxododecanoyl-[acyl-carrier protein] + Acyl carrier protein + CO2  (cytosol)
   Genes: fabF or HR49_RS11395

17. 3-oxoacyl-[acyl-carrier-protein] reductase (n-C12:0) (3OAR120), EC 2.3.1.86
   3-Oxododecanoyl-[acyl-carrier protein] + H+ + Nicotinamide adenine dinucleotide phosphate - reduced ⇌ (R)-3-Hydroxydodecanoyl-[acyl-carrier protein] + Nicotinamide adenine dinucleotide phosphate  (cytosol)
   Genes: HR49_RS03565 or ymfI or HR49_RS15140 or HR49_RS11870 or HR49_RS10890 or HR49_RS10260

18. 3-hydroxyacyl-[acyl-carrier-protein] dehydratase (n-C12:0) (3HAD120), EC 4.2.1.59
   (R)-3-Hydroxydodecanoyl-[acyl-carrier protein] → H2O + Trans-Dodec-2-enoyl-[acyl-carrier protein]  (cytosol)

19. Enoyl-[acyl-carrier-protein] reductase (NADH) (n-C12:0) (EAR120x), EC 2.3.1.-
   H+ + Nicotinamide adenine dinucleotide - reduced + Trans-Dodec-2-enoyl-[acyl-carrier protein] → Dodecanoyl-ACP (n-C12:0ACP) + Nicotinamide adenine dinucleotide  (cytosol)
   Genes: HR49_RS19310

20. 3-oxoacyl-[acyl-carrier-protein] synthase (n-C14:0) (3OAS140), EC 2.3.1.86
   Dodecanoyl-ACP (n-C12:0ACP) + H+ + Malonyl-[acyl-carrier protein] → 3-Oxotetradecanoyl-[acyl-carrier protein] + Acyl carrier protein + CO2  (cytosol)
   Genes: fabF or HR49_RS11395

21. 3-oxoacyl-[acyl-carrier-protein] reductase (n-C14:0) (3OAR140), EC 2.3.1.86
   3-Oxotetradecanoyl-[acyl-carrier protein] + H+ + Nicotinamide adenine dinucleotide phosphate - reduced ⇌ (R)-3-Hydroxytetradecanoyl-[acyl-carrier protein] + Nicotinamide adenine dinucleotide phosphate  (cytosol)
   Genes: HR49_RS03565 or ymfI or HR49_RS15140 or HR49_RS11870 or HR49_RS10890 or HR49_RS10260

22. 3-hydroxyacyl-[acyl-carrier-protein] dehydratase (n-C14:0) (3HAD140), EC 4.2.1.59
   (R)-3-Hydroxytetradecanoyl-[acyl-carrier protein] → H2O + Trans-Tetradec-2-enoyl-[acyl-carrier protein]  (cytosol)

23. Enoyl-[acyl-carrier-protein] reductase (NADH) (n-C14:0) (EAR140x), EC 2.3.1.-
   H+ + Nicotinamide adenine dinucleotide - reduced + Trans-Tetradec-2-enoyl-[acyl-carrier protein] → Myristoyl-ACP (n-C14:0ACP) + Nicotinamide adenine dinucleotide  (cytosol)
   Genes: HR49_RS19310

24. 3-oxoacyl-[acyl-carrier-protein] synthase (n-C16:0) (3OAS160), EC 2.3.1.86
   H+ + Malonyl-[acyl-carrier protein] + Myristoyl-ACP (n-C14:0ACP) → 3-Oxohexadecanoyl-[acyl-carrier protein] + Acyl carrier protein + CO2  (cytosol)
   Genes: fabF or HR49_RS11395

25. 3-oxoacyl-[acyl-carrier-protein] reductase (n-C16:0) (3OAR160), EC 2.3.1.86
   3-Oxohexadecanoyl-[acyl-carrier protein] + H+ + Nicotinamide adenine dinucleotide phosphate - reduced ⇌ R-3-hydroxypalmitoyl-[acyl-carrier protein] + Nicotinamide adenine dinucleotide phosphate  (cytosol)
   Genes: HR49_RS03565 or ymfI or HR49_RS15140 or HR49_RS11870 or HR49_RS10890 or HR49_RS10260

26. 3-hydroxyacyl-[acyl-carrier-protein] dehydratase (n-C16:0) (3HAD160), EC 4.2.1.59
   R-3-hydroxypalmitoyl-[acyl-carrier protein] → H2O + Trans-Hexadec-2-enoyl-[acyl-carrier protein]  (cytosol)

27. Enoyl-[acyl-carrier-protein] reductase (NADH) (n-C16:0) (EAR160x), EC 1.3.1.9
   H+ + Nicotinamide adenine dinucleotide - reduced + Trans-Hexadec-2-enoyl-[acyl-carrier protein] → Nicotinamide adenine dinucleotide + Palmitoyl-ACP (n-C16:0ACP)  (cytosol)
   Genes: HR49_RS19310

28. 3-oxoacyl-[acyl-carrier-protein] synthase (n-C18:0) (3OAS180), EC 2.3.1.41
   H+ + Malonyl-[acyl-carrier protein] + Palmitoyl-ACP (n-C16:0ACP) → 3-Oxooctadecanoyl-[acyl-carrier protein] + Acyl carrier protein + CO2  (cytosol)
   Genes: fabF or HR49_RS11395

29. 3-oxoacyl-[acyl-carrier-protein] reductase (n-C18:0) (3OAR180), EC 1.1.1.100
   3-Oxooctadecanoyl-[acyl-carrier protein] + H+ + Nicotinamide adenine dinucleotide phosphate - reduced ⇌ (R)-3-Hydroxyoctadecanoyl-[acyl-carrier protein] + Nicotinamide adenine dinucleotide phosphate  (cytosol)
   Genes: HR49_RS03565 or ymfI or HR49_RS15140 or HR49_RS11870 or HR49_RS10890 or HR49_RS10260

30. 3-hydroxyacyl-[acyl-carrier-protein] dehydratase (n-C18:0) (3HAD180), EC 4.2.1.61
   (R)-3-Hydroxyoctadecanoyl-[acyl-carrier protein] → H2O + Trans-octadec-2-enoyl-[acyl-carrier protein]  (cytosol)

31. Enoyl-[acyl-carrier-protein] reductase (NADH) (n-C18:0) (EAR180x), EC 1.3.1.9
   H+ + Nicotinamide adenine dinucleotide - reduced + Trans-octadec-2-enoyl-[acyl-carrier protein] → Nicotinamide adenine dinucleotide + Octadecanoyl-ACP (n-C18:0ACP)  (cytosol)
   Genes: HR49_RS19310

32. Trans-2-decenoyl-ACP isomerase (T2DECAI)
   Trans-Dec-2-enoyl-[acyl-carrier protein] ⇌ Cis-dec-3-enoyl-[acyl-carrier protein] (n-C10:1)  (cytosol)

33. 3-oxoacyl-[acyl-carrier-protein] synthase (n-C12:1) (3OAS121), EC 2.3.1.41
   Cis-dec-3-enoyl-[acyl-carrier protein] (n-C10:1) + H+ + Malonyl-[acyl-carrier protein] → 3-oxo-cis-dodec-5-enoyl-[acyl-carrier protein] + Acyl carrier protein + CO2  (cytosol)
   Genes: fabF or HR49_RS11395

34. 3-oxoacyl-[acyl-carrier-protein] reductase (n-C12:1) (3OAR121), EC 1.1.1.100
   3-oxo-cis-dodec-5-enoyl-[acyl-carrier protein] + H+ + Nicotinamide adenine dinucleotide phosphate - reduced → (R)-3-hydroxy-cis-dodec-5-enoyl-[acyl-carrier protein] + Nicotinamide adenine dinucleotide phosphate  (cytosol)
   Genes: HR49_RS03565 or ymfI or HR49_RS15140 or HR49_RS11870 or HR49_RS10890 or HR49_RS10260

35. 3-hydroxyacyl-[acyl-carrier-protein] dehydratase (n-C12:1) (3HAD121), EC 4.2.1.61
   (R)-3-hydroxy-cis-dodec-5-enoyl-[acyl-carrier protein] → H2O + Trans-3-cis-5-dodecenoyl-[acyl-carrier protein]  (cytosol)

36. Enoyl-[acyl-carrier-protein] reductase (NADH) (n-C12:1) (EAR121x), EC 1.3.1.9
   H+ + Nicotinamide adenine dinucleotide - reduced + Trans-3-cis-5-dodecenoyl-[acyl-carrier protein] → Cis-dodec-5-enoyl-[acyl-carrier protein] (n-C12:1) + Nicotinamide adenine dinucleotide  (cytosol)
   Genes: HR49_RS19310

37. 3-oxoacyl-[acyl-carrier-protein] synthase (n-C14:1) (3OAS141), EC 2.3.1.41
   Cis-dodec-5-enoyl-[acyl-carrier protein] (n-C12:1) + H+ + Malonyl-[acyl-carrier protein] → 3-oxo-cis-myristol-7-eoyl-[acyl-carrier protein] + Acyl carrier protein + CO2  (cytosol)
   Genes: fabF or HR49_RS11395

38. 3-oxoacyl-[acyl-carrier-protein] reductase (n-C14:1) (3OAR141), EC 1.1.1.100
   3-oxo-cis-myristol-7-eoyl-[acyl-carrier protein] + H+ + Nicotinamide adenine dinucleotide phosphate - reduced → (R)-3-hydroxy-cis-myristol-7-eoyl-[acyl-carrier protein] + Nicotinamide adenine dinucleotide phosphate  (cytosol)
   Genes: HR49_RS03565 or ymfI or HR49_RS15140 or HR49_RS11870 or HR49_RS10890 or HR49_RS10260

39. 3-hydroxyacyl-[acyl-carrier-protein] dehydratase (n-C14:1) (3HAD141), EC 4.2.1.61
   (R)-3-hydroxy-cis-myristol-7-eoyl-[acyl-carrier protein] → H2O + Trans-3-cis-7-myristoleoyl-[acyl-carrier protein]  (cytosol)

40. Enoyl-[acyl-carrier-protein] reductase (NADH) (n-C14:1) (EAR141x), EC 1.3.1.9
   H+ + Nicotinamide adenine dinucleotide - reduced + Trans-3-cis-7-myristoleoyl-[acyl-carrier protein] → Nicotinamide adenine dinucleotide + Cis-tetradec-7-enoyl-[acyl-carrier protein] (n-C14:1)  (cytosol)
   Genes: HR49_RS19310

41. 3-oxoacyl-[acyl-carrier-protein] synthase (n-C16:1) (3OAS161), EC 2.3.1.41
   H+ + Malonyl-[acyl-carrier protein] + Cis-tetradec-7-enoyl-[acyl-carrier protein] (n-C14:1) → 3-oxo-cis-palm-9-eoyl-[acyl-carrier protein] + Acyl carrier protein + CO2  (cytosol)
   Genes: fabF or HR49_RS11395

42. 3-oxoacyl-[acyl-carrier-protein] reductase (n-C16:1) (3OAR161), EC 1.1.1.100
   3-oxo-cis-palm-9-eoyl-[acyl-carrier protein] + H+ + Nicotinamide adenine dinucleotide phosphate - reduced → (R)-3-hydroxy-cis-palm-9-eoyl-[acyl-carrier protein] + Nicotinamide adenine dinucleotide phosphate  (cytosol)
   Genes: HR49_RS03565 or ymfI or HR49_RS15140 or HR49_RS11870 or HR49_RS10890 or HR49_RS10260

43. 3-hydroxyacyl-[acyl-carrier-protein] dehydratase (n-C16:1) (3HAD161), EC 4.2.1.61
   (R)-3-hydroxy-cis-palm-9-eoyl-[acyl-carrier protein] → H2O + Trans-3-cis-9-palmitoleoyl-[acyl-carrier protein]  (cytosol)

44. Enoyl-[acyl-carrier-protein] reductase (NADH) (n-C16:1) (EAR161x), EC 1.3.1.9
   H+ + Nicotinamide adenine dinucleotide - reduced + Trans-3-cis-9-palmitoleoyl-[acyl-carrier protein] → Cis-hexadec-9-enoyl-[acyl-carrier protein] (n-C16:1) + Nicotinamide adenine dinucleotide  (cytosol)
   Genes: HR49_RS19310

45. 3-oxoacyl-[acyl-carrier-protein] synthase (n-C18:1) (3OAS181), EC 2.3.1.179
   H+ + Cis-hexadec-9-enoyl-[acyl-carrier protein] (n-C16:1) + Malonyl-[acyl-carrier protein] → 3-oxo-cis-vacc-11-enoyl-[acyl-carrier protein] + Acyl carrier protein + CO2  (cytosol)
   Genes: fabF or HR49_RS11395

46. 3-oxoacyl-[acyl-carrier-protein] reductase (n-C18:1) (3OAR181), EC 1.1.1.100
   3-oxo-cis-vacc-11-enoyl-[acyl-carrier protein] + H+ + Nicotinamide adenine dinucleotide phosphate - reduced → (R)-3-hydroxy-cis-vacc-11-enoyl-[acyl-carrier protein] + Nicotinamide adenine dinucleotide phosphate  (cytosol)
   Genes: HR49_RS03565 or ymfI or HR49_RS15140 or HR49_RS11870 or HR49_RS10890 or HR49_RS10260

47. 3-hydroxyacyl-[acyl-carrier-protein] dehydratase (n-C18:1) (3HAD181), EC 4.2.1.61
   (R)-3-hydroxy-cis-vacc-11-enoyl-[acyl-carrier protein] → H2O + Trans-3-cis-11-vacceoyl-[acyl-carrier protein]  (cytosol)

48. Enoyl-[acyl-carrier-protein] reductase (NADH) (n-C18:1) (EAR181x), EC 1.3.1.9
   H+ + Nicotinamide adenine dinucleotide - reduced + Trans-3-cis-11-vacceoyl-[acyl-carrier protein] → Nicotinamide adenine dinucleotide + Cis-octadec-11-enoyl-[acyl-carrier protein] (n-C18:1)  (cytosol)
   Genes: HR49_RS19310

49. D-alanine-D-alanine ligase (reversible) (ALAALAr), EC 6.3.2.4
   2 D-Alanine + ATP ⇌ ADP + D-Alanyl-D-alanine + H+ + Phosphate  (cytosol)
   Genes: HR49_RS19025 or HR49_RS02610 or HR49_RS01615

50. UDP-N-acetylmuramoyl-L-alanyl-D-glutamyl-meso-2,6-diaminopimeloyl-D-alanyl-D-alanine synthetase (UGMDDS), EC 6.3.2.10
   D-Alanyl-D-alanine + ATP + UDP-N-acetylmuramoyl-L-alanyl-D-gamma-glutamyl-meso-2,6-diaminopimelate → ADP + H+ + Phosphate + UDP-N-acetylmuramoyl-L-alanyl-D-glutamyl-meso-2,6-diaminopimeloyl-D-alanyl-D-alanine  (cytosol)
   Genes: HR49_RS02615 or HR49_RS14740 or HR49_RS14735 or HR49_RS24205

51. Phospho-N-acetylmuramoyl-pentapeptide-transferase (meso-2,6-diaminopimelate) (PAPPT3), EC 2.7.8.13
   Undecaprenyl phosphate + UDP-N-acetylmuramoyl-L-alanyl-D-glutamyl-meso-2,6-diaminopimeloyl-D-alanyl-D-alanine → Undecaprenyl-diphospho-N-acetylmuramoyl-L-alanyl-D-glutamyl-meso-2,6-diaminopimeloyl-D-alanyl-D-alanine + UMP  (cytosol)
   Genes: mraY

52. UDP-N-acetylglucosamine-N-acetylmuramyl-(pentapeptide)pyrophosphoryl-undecaprenol N-acetylglucosamine transferase (UAGPT3), EC 2.4.1.227
   UDP-N-acetyl-D-glucosamine + Undecaprenyl-diphospho-N-acetylmuramoyl-L-alanyl-D-glutamyl-meso-2,6-diaminopimeloyl-D-alanyl-D-alanine → H+ + Undecaprenyl-diphospho-N-acetylmuramoyl-(N-acetylglucosamine)-L-ala-D-glu-meso-2,6-diaminopimeloyl-D-ala-D-ala + UDP  (cytosol)
   Genes: HR49_RS12720

53. PBP substrate translocator (UAAGMDt)
   Undecaprenyl-diphospho-N-acetylmuramoyl-(N-acetylglucosamine)-L-ala-D-glu-meso-2,6-diaminopimeloyl-D-ala-D-ala [cytosol] ⇌ Undecaprenyl-diphospho-N-acetylmuramoyl-(N-acetylglucosamine)-L-ala-D-glu-meso-2,6-diaminopimeloyl-D-ala-D-ala [extracellular space]
   Genes: HR49_RS19020

54. Murein polymerizing transglycosylase 2 (three linked units) (MPTG2ex)
   Two linked disacharide pentapeptide murein units (uncrosslinked, middle of chain) + Undecaprenyl-diphospho-N-acetylmuramoyl-(N-acetylglucosamine)-L-ala-D-glu-meso-2,6-diaminopimeloyl-D-ala-D-ala → H+ + Three linked disacharide pentapeptide murein units (uncrosslinked, middle of chain) + Undecaprenyl diphosphate  (extracellular space)
   Genes: HR49_RS16040

55. Murein crosslinking transpeptidase 1A:(A2pm->D-ala) (periplasm) (MCTP2Aex)
   Three linked disacharide pentapeptide murein units (uncrosslinked, middle of chain) → 2 D-Alanine + Three disacharide linked murein units (pentapeptide crosslinked tetrapeptide (A2pm->D-ala) tetrapeptide corsslinked tetrapeptide (A2pm->D-ala)) (middle of chain)  (extracellular space)
   Genes: HR49_RS16040

56. Murein D,D-carboxypeptidase (murein5px4px4p) (periplasm) (MDDCP2ex), EC 3.4.16.4
   H2O + Three disacharide linked murein units (pentapeptide crosslinked tetrapeptide (A2pm->D-ala) tetrapeptide corsslinked tetrapeptide (A2pm->D-ala)) (middle of chain) → D-Alanine + Three disacharide linked murein units (tetrapeptide crosslinked tetrapeptide (A2pm->D-ala) & tetrapeptide corsslinked tetrapeptide (A2pm->D-ala)) (middle of chain)  (extracellular space)
   Genes: HR49_RS17115 or HR49_RS23785

57. Murein polymerizing transglycosylase (MPTGex)
   2 Undecaprenyl-diphospho-N-acetylmuramoyl-(N-acetylglucosamine)-L-ala-D-glu-meso-2,6-diaminopimeloyl-D-ala-D-ala → 2 H+ + Two linked disacharide pentapeptide murein units (uncrosslinked, middle of chain) + 2 Undecaprenyl diphosphate  (extracellular space)
   Genes: HR49_RS16040

58. Murein crosslinking transpeptidase 1A:(A2pm->D-ala) (periplasm) (MCTP1Aex)
   Two linked disacharide pentapeptide murein units (uncrosslinked, middle of chain) → D-Alanine + Two disacharide linked murein units, pentapeptide crosslinked tetrapeptide (A2pm->D-ala) (middle of chain)  (extracellular space)
   Genes: HR49_RS16040

59. Murein D,D-carboxypeptidase (murein5px4p) (periplasm) (MDDCP1ex), EC 3.4.16.4
   H2O + Two disacharide linked murein units, pentapeptide crosslinked tetrapeptide (A2pm->D-ala) (middle of chain) → D-Alanine + Two disacharide linked murein units, tetrapeptide corsslinked tetrapeptide (A2pm->D-ala) (middle of chain)  (extracellular space)
   Genes: HR49_RS17115 or HR49_RS23785

60. Murein crosslinking transpeptidase 1B:(A2pm->A2pm) (periplasm) (MCTP1Bex)
   Two linked disacharide pentapeptide murein units (uncrosslinked, middle of chain) → D-Alanyl-D-alanine + Two disacharide linked murein units, pentapeptide corsslinked tripeptide (A2pm->A2pm) (middle of chain)  (extracellular space)
   Genes: HR49_RS16040

61. Murein D,D-carboxypeptidase (murein5p5p) (periplasm) (MDDCP3ex), EC 3.4.16.4
   H2O + Two linked disacharide pentapeptide murein units (uncrosslinked, middle of chain) → D-Alanine + Two linked disacharide pentapeptide and tetrapeptide murein units (uncrosslinked, middle of chain)  (extracellular space)
   Genes: HR49_RS17115 or HR49_RS23785

62. Murein D,D-carboxypeptidase (murein5p4p) (periplasm) (MDDCP4ex), EC 3.4.16.4
   H2O + Two linked disacharide pentapeptide and tetrapeptide murein units (uncrosslinked, middle of chain) → D-Alanine + Two linked disacharide tetrapeptide murein units (uncrosslinked, middle of chain)  (extracellular space)
   Genes: HR49_RS17115 or HR49_RS23785

63. Ethanolamine ammonia-lyase (ETHAAL), EC 4.3.1.7
   Ethanolamine → Acetaldehyde + Ammonium  (cytosol)
   Genes: eutC and HR49_RS15605

64. Fatty-acid-CoA ligase (decanoate transport via vectoral Co-A coupling) (FACOAL100t2pp)
   ATP [cytosol] + Coenzyme A [cytosol] + Decanoate (n-C10:0) [periplasm] + H+ [periplasm] → AMP [cytosol] + Decanoyl-CoA (n-C10:0CoA) [cytosol] + H+ [cytosol] + Diphosphate [cytosol]
   Genes: HR49_RS21565 or HR49_RS16585

65. Fatty-acid-CoA ligase (dodecanoate transport via vectoral Co-A coupling) (FACOAL120t2pp)
   ATP [cytosol] + Coenzyme A [cytosol] + Dodecanoate (n-C12:0) [periplasm] + H+ [periplasm] → AMP [cytosol] + Dodecanoyl-CoA (n-C12:0CoA) [cytosol] + H+ [cytosol] + Diphosphate [cytosol]
   Genes: HR49_RS21565 or HR49_RS16585

66. Fatty-acid-CoA ligase (tetradecanoate transport via vectoral Co-A coupling) (FACOAL140t2pp)
   ATP [cytosol] + Coenzyme A [cytosol] + H+ [periplasm] + Tetradecanoate (n-C14:0) [periplasm] → AMP [cytosol] + H+ [cytosol] + Diphosphate [cytosol] + Tetradecanoyl-CoA (n-C14:0CoA) [cytosol]
   Genes: HR49_RS21565 or HR49_RS16585

67. Fatty-acid-CoA thioesterase (tetradecanoate) (FACOAE140), EC 3.1.2.2
   H2O + Tetradecanoyl-CoA (n-C14:0CoA) → Coenzyme A + H+ + Tetradecanoate (n-C14:0)  (cytosol)
   Genes: HR49_RS00685

68. Fatty-acid-CoA ligase (tetradecenoate transport via vectoral Co-A coupling) (FACOAL141t2pp)
   ATP [cytosol] + Coenzyme A [cytosol] + H+ [periplasm] + Tetradecenoate (n-C14:1) [periplasm] → AMP [cytosol] + H+ [cytosol] + Diphosphate [cytosol] + Tetradecenoyl-CoA (n-C14:1CoA) [cytosol]
   Genes: HR49_RS21565 or HR49_RS16585

69. Fatty-acid-CoA ligase (hexadecanoate transport via vectoral Co-A coupling) (FACOAL160t2pp)
   ATP [cytosol] + Coenzyme A [cytosol] + H+ [periplasm] + Hexadecanoate (n-C16:0) [periplasm] → AMP [cytosol] + H+ [cytosol] + Palmitoyl-CoA (n-C16:0CoA) [cytosol] + Diphosphate [cytosol]
   Genes: HR49_RS21565 or HR49_RS16585

70. Fatty-acid-CoA thioesterase (hexadecanoate) (FACOAE160), EC 3.1.2.22
   H2O + Palmitoyl-CoA (n-C16:0CoA) → Coenzyme A + H+ + Hexadecanoate (n-C16:0)  (cytosol)
   Genes: HR49_RS00685

71. Fatty-acid-CoA ligase (hexadecenoate transport via vectoral Co-A coupling) (FACOAL161t2pp)
   ATP [cytosol] + Coenzyme A [cytosol] + H+ [periplasm] + Hexadecenoate (n-C16:1) [periplasm] → AMP [cytosol] + H+ [cytosol] + Hexadecenoyl-CoA (n-C16:1CoA) [cytosol] + Diphosphate [cytosol]
   Genes: HR49_RS21565 or HR49_RS16585

72. Fatty-acid-CoA thioesterase (hexadecenoate) (FACOAE161)
   H2O + Hexadecenoyl-CoA (n-C16:1CoA) → Coenzyme A + H+ + Hexadecenoate (n-C16:1)  (cytosol)
   Genes: HR49_RS00685

73. Fatty-acid-CoA ligase (octadecanoate transport via vectoral Co-A coupling) (FACOAL180t2pp)
   ATP [cytosol] + Coenzyme A [cytosol] + H+ [periplasm] + Octadecanoate (n-C18:0) [periplasm] → AMP [cytosol] + H+ [cytosol] + Diphosphate [cytosol] + Stearoyl-CoA (n-C18:0CoA) [cytosol]
   Genes: HR49_RS21565 or HR49_RS16585

74. Fatty-acid-CoA ligase (octadecenoate transport via vectoral Co-A coupling) (FACOAL181t2pp)
   ATP [cytosol] + Coenzyme A [cytosol] + H+ [periplasm] + Octadecenoate (n-C18:1) [periplasm] → AMP [cytosol] + H+ [cytosol] + Octadecenoyl-CoA (n-C18:1CoA) [cytosol] + Diphosphate [cytosol]
   Genes: HR49_RS21565 or HR49_RS16585

75. Fatty-acid-CoA ligase (hexanoate transport via vectoral Co-A coupling) (FACOAL60t2pp)
   ATP [cytosol] + Coenzyme A [cytosol] + H+ [periplasm] + Hexanoate (n-C6:0) [periplasm] → AMP [cytosol] + H+ [cytosol] + Hexanoyl-CoA (n-C6:0CoA) [cytosol] + Diphosphate [cytosol]
   Genes: HR49_RS21565 or HR49_RS16585

76. Fatty-acid-CoA ligase (octanoate transport via vectoral Co-A coupling) (FACOAL80t2pp)
   ATP [cytosol] + Coenzyme A [cytosol] + H+ [periplasm] + Octanoate (n-C8:0) [periplasm] → AMP [cytosol] + H+ [cytosol] + Octanoyl-CoA (n-C8:0CoA) [cytosol] + Diphosphate [cytosol]
   Genes: HR49_RS21565 or HR49_RS16585

77. Glucosamine-1-phosphate N-acetyltransferase (G1PACT), EC 2.3.1.157
   Acetyl-CoA + D-Glucosamine 1-phosphate → N-Acetyl-D-glucosamine 1-phosphate + Coenzyme A + H+  (cytosol)
   Genes: glmU

78. UDP-N-acetylglucosamine diphosphorylase (UAGDP), EC 2.7.7.23
   N-Acetyl-D-glucosamine 1-phosphate + H+ + UTP → Diphosphate + UDP-N-acetyl-D-glucosamine  (cytosol)
   Genes: glmU

79. UDP-N-acetylglucosamine 1-carboxyvinyltransferase (UAGCVT), EC 2.5.1.7
   Phosphoenolpyruvate + UDP-N-acetyl-D-glucosamine → Phosphate + UDP-N-acetyl-3-O-(1-carboxyvinyl)-D-glucosamine  (cytosol)
   Genes: HR49_RS21095 or murA

80. UDP-N-acetylenolpyruvoylglucosamine reductase (UAPGR), EC 1.3.1.98
   H+ + Nicotinamide adenine dinucleotide phosphate - reduced + UDP-N-acetyl-3-O-(1-carboxyvinyl)-D-glucosamine → Nicotinamide adenine dinucleotide phosphate + UDP-N-acetylmuramate  (cytosol)
   Genes: murB

81. UDP-N-acetylmuramoyl-L-alanine synthetase (UAMAS), EC 6.3.2.8
   L-Alanine + ATP + UDP-N-acetylmuramate → ADP + H+ + Phosphate + UDP-N-acetylmuramoyl-L-alanine  (cytosol)
   Genes: murC

82. UDP-N-acetylmuramoyl-L-alanyl-D-glutamate synthetase (UAMAGS), EC 6.3.2.9
   ATP + D-Glutamate + UDP-N-acetylmuramoyl-L-alanine → ADP + H+ + Phosphate + UDP-N-acetylmuramoyl-L-alanyl-D-glutamate  (cytosol)
   Genes: murD

83. UDP-N-acetylmuramoyl-L-alanyl-D-glutamyl-meso-2,6-diaminopimelate synthetase (UAAGDS), EC 6.3.2.13
   Meso-2,6-Diaminoheptanedioate + ATP + UDP-N-acetylmuramoyl-L-alanyl-D-glutamate → ADP + H+ + Phosphate + UDP-N-acetylmuramoyl-L-alanyl-D-gamma-glutamyl-meso-2,6-diaminopimelate  (cytosol)
   Genes: HR49_RS19755 or HR49_RS19165

84. UTP-glucose-1-phosphate uridylyltransferase (irreversible) (GALUi), EC 2.7.7.9
   D-Glucose 1-phosphate + H+ + UTP → Diphosphate + UDPglucose  (cytosol)

85. UDPglucose 6-dehydrogenase (UDPGD), EC 1.1.1.22
   H2O + 2 Nicotinamide adenine dinucleotide + UDPglucose → 3 H+ + 2 Nicotinamide adenine dinucleotide - reduced + UDP-D-glucuronate  (cytosol)
   Genes: WP_036127337.1

86. Glutamine-fructose-6-phosphate transaminase (GF6PTA), EC 2.6.1.16
   D-Fructose 6-phosphate + L-Glutamine → D-Glucosamine 6-phosphate + L-Glutamate  (cytosol)
   Genes: glmS

87. Phosphoglucosamine mutase (PGAMT), EC 5.4.2.10
   D-Glucosamine 1-phosphate ⇌ D-Glucosamine 6-phosphate  (cytosol)
   Genes: glmM

88. Glutamate racemase (GLUR), EC 5.1.1.3
   D-Glutamate ⇌ L-Glutamate  (cytosol)
   Genes: racE or cuyB

89. Murein D,D-carboxypeptidase (murein5p3p) (periplasm) (MDDCP5ex), EC 3.4.16.4
   H2O + Two linked disacharide pentapeptide and tripeptide murein units (uncrosslinked, middle of chain) → D-Alanine + Two linked disacharide tetrapeptide and tripeptide murein units (uncrosslinked, middle of chain)  (extracellular space)
   Genes: HR49_RS17115 or HR49_RS23785

90. Myo-inositol 1-phosphatase (MI1PP), EC 3.1.3.25
   H2O + 1D-myo-Inositol 1-phosphate → Myo-Inositol + Phosphate  (cytosol)
   Genes: HR49_RS19290

91. DTDP-4-dehydrorhamnose reductase (TDPDRR), EC 1.1.1.133
   DTDP-4-dehydro-6-deoxy-L-mannose + H+ + Nicotinamide adenine dinucleotide phosphate - reduced → DTDP-L-rhamnose + Nicotinamide adenine dinucleotide phosphate  (cytosol)
   Genes: HR49_RS20295 or HR49_RS09235

92. Undecaprenyl-diphosphatase (UDCPDP)
   H2O + Undecaprenyl diphosphate → H+ + Phosphate + Undecaprenyl phosphate  (cytosol)
   Genes: HR49_RS08910 or HR49_RS21780 or HR49_RS15475

Genes: HR49_RS03565, ymfI, HR49_RS15140, HR49_RS11870, HR49_RS10890, HR49_RS10260, fabF, HR49_RS11395, HR49_RS19025, HR49_RS02610, HR49_RS01615, HR49_RS19310, eutC, HR49_RS15605, HR49_RS00685, HR49_RS21565, HR49_RS16585, glmU, glmS, racE, cuyB, HR49_RS16040, HR49_RS17115, HR49_RS23785, HR49_RS19290, mraY, glmM, HR49_RS20295, HR49_RS09235, HR49_RS19755, HR49_RS19165, HR49_RS19020, HR49_RS21095, murA, HR49_RS12720, murD, murC, murB, HR49_RS08910, HR49_RS21780, HR49_RS15475, WP_036127337.1, HR49_RS02615, HR49_RS14740, HR49_RS14735, HR49_RS24205